A KEGG organism pathway
Organism: Helicobacter pylori F57 (Prokaryotes > Bacteria > Campylobacterota > Helicobacter)
The steps and any description are KEGG's general ones. This genome's genes are matched to them by orthology.

Reactions:
- 3-Hydroxyanthranilate => Cinnavalininate. 2 3-Hydroxyanthranilate + 4 Oxygen <=> Cinnavalininate + 2 Superoxide + 2 Hydrogen peroxide + 2 H+ (R02670, EC 1.11.1.6). Catalysed by catalase: HPF57_0516, katA (HPF57_0893).
- (Indol-3-yl)acetamide => Indole-3-acetate. (Indol-3-yl)acetamide + H2O <=> Indole-3-acetate + Ammonia (R03096, EC 3.5.1.4). Catalysed by amidase: amiE (HPF57_0348).
- Acetoacetyl-CoA => Acetyl-CoA. 2 Acetyl-CoA <=> CoA + Acetoacetyl-CoA (R00238, EC 2.3.1.9). Catalysed by acetyl-CoA C-acetyltransferase: thl (HPF57_0715).

This pathway is Tryptophan metabolism - Helicobacter pylori F57.
KEGG pathway hex00380
Class: Metabolism > Amino acid metabolism
